One subsystem of KBase model GCF_000025005.1, a genome-scale metabolic model of Thermobaculum terrenum ATCC BAA-798: 4 reactions and 5 genes.
The model file names no subsystems; reactions are grouped by the subsystem or pathway that their identifiers have in BiGG, VMH, KEGG or MetaCyc, so a group may be only a fragment of its pathway.

1. D-xylose aldose-ketose-isomerase, EC 5.3.1.5
   Xylose <=> D-Lyxulose  (cytosol)
   Genes: TTER_RS04990

2. ATP:D-xylulose 5-phosphotransferase, EC 2.7.1.17
   ATP + D-Lyxulose <=> ADP + H+ + D-Xylulose5-phosphate  (cytosol)
   Genes: TTER_RS02035 and TTER_RS12475

3. ATP:L-xylulose 1-phosphotransferase, EC 2.7.1.5
   ATP + L-Lyxulose <=> ADP + H+ + L-Xylulose 1-phosphate  (cytosol)
   Genes: TTER_RS11425

4. L-Arabitol:NADP+ 1-oxidoreductase, EC 1.1.1.21
   NADP + L-Lyxitol <=> NADPH + H+ + L-Arabinose  (cytosol)
   Genes: TTER_RS10005

Genes: TTER_RS02035, TTER_RS12475, TTER_RS04990, TTER_RS11425, TTER_RS10005

Subsystem: Pentose and glucuronate interconversions